Pathway: Sulfur metabolism - Bacillus sp. E25
KEGG pathway baez00920
Organism: Bacillus sp. E25 (Prokaryotes > Bacteria > Bacilli > Bacillus)
Genes are placed on KEGG's reference pathway by orthology. The organism may not use every step.
Class: Metabolism > Energy metabolism

Cysteine biosynthesis, serine => cysteine (module M00021, complete in this genome)
1. L-Serine => O-Acetyl-L-serine. L-Serine + Acetyl-CoA <=> O-Acetyl-L-serine + CoA (R00586, EC 2.3.1.30). Catalysed by serine O-acetyltransferase: cysE (DPQ26_00605).
2. O-Acetyl-L-serine + Hydrogen sulfide => L-Cysteine. O-Acetyl-L-serine + Hydrogen sulfide <=> L-Cysteine + Acetate (R00897, EC 2.5.1.47). Catalysed by cysteine synthase: DPQ26_16050.

Assimilatory sulfate reduction, sulfate => H2S (module M00176, partly present)
1. Sulfate <=> Adenylyl sulfate. ATP + Sulfate <=> Diphosphate + Adenylyl sulfate (R00529, EC 2.7.7.4). Catalysed by sulfate adenylyltransferase: sat (DPQ26_07530).
2. Adenylyl sulfate => 3'-Phosphoadenylyl sulfate. ATP + Adenylyl sulfate <=> ADP + 3'-Phosphoadenylyl sulfate (R00509, EC 2.7.1.25). Catalysed by adenylylsulfate kinase: cysC (DPQ26_07535).
3. 3'-Phosphoadenylyl sulfate => Sulfite. Thioredoxin + 3'-Phosphoadenylyl sulfate <=> Thioredoxin disulfide + Sulfite + Adenosine 3',5'-bisphosphate (R02021, EC 1.8.4.8). Catalysed by phosphoadenosine phosphosulfate reductase: DPQ26_07525.
4. Sulfite <=> Hydrogen sulfide. Hydrogen sulfide + 3 NADP+ + 3 H2O <=> Sulfite + 3 NADPH + 3 H+ (R00858, EC 1.8.1.2). Catalysed by sulfite reductase (NADPH) flavoprotein alpha-component: DPQ26_26695.

Further reactions
- Thiosulfate => Tetrathionate. 2 Thiosulfate + Decylubiquinone <=> Tetrathionate + Decylubiquinol (R07177, EC 1.8.5.2). Catalysed by thiosulfate dehydrogenase (quinone) large subunit: DPQ26_01335, DPQ26_24680.
- 3'-Phosphoadenylyl sulfate => Adenylyl sulfate. 3'-Phosphoadenylyl sulfate + H2O <=> Adenylyl sulfate + Orthophosphate (R00508, EC 3.1.3.7). Catalysed by bifunctional oligoribonuclease and PAP phosphatase NrnA: DPQ26_25910.
- O-Succinyl-L-homoserine + Hydrogen sulfide => Succinate + L-Homocysteine. O-Succinyl-L-homoserine + Hydrogen sulfide <=> L-Homocysteine + Succinate (R01288, EC 2.5.1.48). Catalysed by cystathionine gamma-synthase: DPQ26_24220.
- L-Homocysteine => Hydrogen sulfide. L-Homocysteine + H2O <=> Hydrogen sulfide + Ammonia + 2-Oxobutanoate (R01283, EC 4.4.1.2). Catalysed by cystathionine gamma-lyase / homocysteine desulfhydrase: DPQ26_24790.
- Hydrogen sulfide => Polysulfide. n Hydrogen sulfide + n Quinone <=> Polysulfide + n Hydroquinone (R10152, EC 1.8.5.4). Catalysed by sulfide:quinone oxidoreductase: DPQ26_20240.
- Thiosulfate => Sulfite. Thiosulfate + Cyanide ion <=> Sulfite + Thiocyanate (R01931, EC 2.8.1.1). Catalysed by thiosulfate/3-mercaptopyruvate sulfurtransferase: DPQ26_08280.
- L-Homoserine => O-Succinyl-L-homoserine. Succinyl-CoA + L-Homoserine <=> CoA + O-Succinyl-L-homoserine (R01777, EC 2.3.1.46). Catalysed by homoserine O-acetyltransferase/O-succinyltransferase: DPQ26_26580; homoserine O-succinyltransferase/O-acetyltransferase: DPQ26_30000.
- Alkanesulfonate => Sulfite. Alkanesulfonate + Reduced FMN + Oxygen <=> Aldehyde + FMN + Sulfite + H2O (R07210, EC 1.14.14.5). Catalysed by alkanesulfonate monooxygenase: ssuD (DPQ26_15970).
- Methanesulfonic acid => Sulfite. Methanesulfonic acid + Reduced FMN + Oxygen <=> FMN + Sulfite + H2O + Formaldehyde (R10206, EC 1.14.14.34, 1.14.14.5). Catalysed by alkanesulfonate monooxygenase: ssuD.

Other genes on the map
- DPQ26_15980: aliphatic sulfonate ABC transporter substrate-binding protein [K15553]
- DPQ26_15975: ABC transporter permease [K15554]
- DPQ26_15985: ABC transporter ATP-binding protein [K15555; EC 7.6.2.14]
- cysK (DPQ26_00460): (GenBank) cysteine synthase
- cysK (DPQ26_09280): (GenBank) cysteine synthase

Modules complete in this genome
- Cysteine biosynthesis, serine => cysteine (M00021)
